One subsystem of recon3d_qflux_pre190612 (kemplab/FBA-pipeline), a genome-scale metabolic model of Homo sapiens: 49 reactions and 30 genes.

1. Aminoacetone:Oxygen Oxidoreductase (Deaminating) (Flavin-Containing), EC 1.4.3.6
   Water + Oxygen + Ammonioacetone → Hydrogen Peroxide + Ammonium + Methylglyoxal  (cytosol)
   Genes: AOC3

2. Choline Dehydrogenase (FAD Acceptor), Mitochondrial, EC 1.1.99.1
   Flavin Adenine Dinucleotide Oxidized + Choline → Flavin Adenine Dinucleotide Reduced + Betaine Aldehyde  (mitochondrion)
   Genes: CHDH

3. Betaine-Aldehyde Dehydrogenase, Mitochondrial, EC 1.2.1.8
   Water + Nicotinamide Adenine Dinucleotide + Betaine Aldehyde → 2 Proton + Nicotinamide Adenine Dinucleotide - Reduced + Glycine Betaine  (mitochondrion)

4. Dimethylglycine Dehydrogenase, Mitochondrial, EC 1.5.99.2
   Water + Flavin Adenine Dinucleotide Oxidized + N,N-Dimethylglycine → Flavin Adenine Dinucleotide Reduced + Formaldehyde + Sarcosine  (mitochondrion)
   Genes: DMGDH

5. Glycine Hydroxymethyltransferase, Reversible, Mitochondrial, EC 2.1.2.1
   5,6,7,8-Tetrahydrofolate + L-Serine ⇌ Water + Glycine + 5,10-Methylenetetrahydrofolate  (mitochondrion)
   Genes: (SHMT1) or (SHMT2)

6. 5-Aminolevulinate Synthase, EC 2.3.1.37
   Proton + Glycine + Succinyl Coenzyme A → Coenzyme A + Carbon Dioxide + 5-Amino-4-Oxopentanoate  (mitochondrion)
   Genes: (ALAS1) or (ALAS2) or (GCAT)

7. Glycine-Cleavage Complex (Lipoamide), Mitochondrial, EC 2.1.2.10
   Proton + Glycine + Lipoamide ⇌ Carbon Dioxide + S-Aminomethyldihydrolipoamide  (mitochondrion)
   Genes: (DLD) and (GCSH) and (GLDC) and (AMT)

8. Glycine-Cleavage System (Lipoamide) Irreversible, Mitochondrial, EC 1.8.1.4
   5,6,7,8-Tetrahydrofolate + S-Aminomethyldihydrolipoamide → Ammonium + 5,10-Methylenetetrahydrofolate + Dihydrolipoamide  (mitochondrion)
   Genes: (DLD) and (GCSH) and (GLDC) and (AMT)

9. Glycine-Cleavage Complex (Lipoamide), Mitochondrial, EC 2.1.2.10
   Nicotinamide Adenine Dinucleotide + Dihydrolipoamide ⇌ Proton + Nicotinamide Adenine Dinucleotide - Reduced + Lipoamide  (mitochondrion)
   Genes: (DLD) and (GCSH) and (GLDC) and (AMT)

10. Glycine-Cleavage Complex (Lipoylprotein), Mitochondrial, EC 2.1.2.10
   Proton + Glycine + Lipoylprotein ⇌ Carbon Dioxide + S-Aminomethyldihydrolipoylprotein  (mitochondrion)
   Genes: (DLD) and (GCSH) and (GLDC) and (AMT)

11. Glycine-Cleavage Complex (Lipoylprotein) Irreversible, Mitochondrial, EC 1.8.1.4
   5,6,7,8-Tetrahydrofolate + S-Aminomethyldihydrolipoylprotein → Ammonium + 5,10-Methylenetetrahydrofolate + Dihydrolipolprotein  (mitochondrion)
   Genes: (DLD) and (GCSH) and (GLDC) and (AMT)

12. Glycine-Cleavage Complex (Lipoylprotein), Mitochondrial, EC 2.1.2.10
   Nicotinamide Adenine Dinucleotide + Dihydrolipolprotein ⇌ Proton + Nicotinamide Adenine Dinucleotide - Reduced + Lipoylprotein  (mitochondrion)
   Genes: (DLD) and (GCSH) and (GLDC) and (AMT)

13. Glycine C-Acetyltransferase, EC 2.3.1.29
   Acetyl Coenzyme A + Glycine ⇌ Coenzyme A + L-2-Amino-3-Oxobutanoic Acid  (mitochondrion)
   Genes: GCAT

14. L-2-Amino-3-Oxobutanoate Decarboxylation, Mitochondrial (Spontaneous), EC 1.1.1.381
   Proton + L-2-Amino-3-Oxobutanoic Acid → Carbon Dioxide + Ammonioacetone  (mitochondrion)
   Note: Spontaneous reaction

15. Glycine N-Acyltransferase, EC 2.3.1.13
   3-Methylbut-2-Enoyl Coenzyme A + Glycine ⇌ Proton + Coenzyme A + 3-Methylcrotonoylglycine  (mitochondrion)
   Genes: GLYAT

16. Glycine N-Acyltransferase, EC 2.3.1.13
   Glycine + Arachidonoyl Coenzyme A ⇌ Proton + Coenzyme A + N-Arachidonoylglycinate  (mitochondrion)
   Genes: GLYAT

17. Glycine N-Acyltransferase, EC 2.3.1.13
   Isovaleryl Coenzyme A + Glycine ⇌ Proton + Coenzyme A + Isovalerylglycine  (mitochondrion)
   Genes: GLYAT

18. Glycine N-Acyltransferase, EC 2.3.1.13
   2-Methylbutanoyl Coenzyme A + Glycine ⇌ Proton + Coenzyme A + 2-Methylbutyrylglycine  (mitochondrion)
   Genes: GLYAT

19. Glycine N-Acyltransferase, EC 2.3.1.13
   Isobutyryl Coenzyme A + Glycine ⇌ Proton + Coenzyme A + Isobutyrylglycine  (mitochondrion)
   Genes: GLYAT

20. Acetylation of Glycine
   Acetyl Coenzyme A + Glycine → Proton + Coenzyme A + Acetyl-Glycine  (mitochondrion)
   Note: metabolome data: actylglycine in blood. Similar activity as EC 2.3.1.1 - amino-acid N-acetyltransferase, localization in mitochondrial. One proton added to product side for mass and charge balancing.

21. Formation of Propionyl-Glycine, EC 2.3.1.13
   Propanoyl Coenzyme A + Glycine ⇌ Proton + Coenzyme A + Propionyl-Glycine  (mitochondrion)
   Genes: GLYAT
   Note: Few other gas chromatograms of urinary organic acids from patients with propionic acidaemia have been published. Duran et al (1978) showed a pattern from an atypical patient with apparently no methylcitrate excretion, but in a comparison of the profiles from eight patients confirmed the diagnostic importance of methylcitrate and 3-OH-propionate. they also observed the occurance of 3-OH-n-vlaeric, 3-oxo-n-valeric, and 2-methyl-3-OH-butyric acids and of tiglylglycine and prionylglycine in the urine of some patients.

22. Formation of Tiglylglycine, EC 2.3.1.13
   2-Methylcrotonoyl Coenzyme A + Glycine ⇌ Proton + Coenzyme A + Tiglyl Glycine  (mitochondrion)
   Genes: GLYAT
   Note: Few other gas chromatograms of urinary organic acids from patients with propionic acidaemia have been published. Duran et al (1978) showed a pattern from an atypical patient with apparently no methylcitrate excretion, but in a comparison of the profiles from eight patients confirmed the diagnostic importance of methylcitrate and 3-OH-propionate. they also observed the occurance of 3-OH-n-vlaeric, 3-oxo-n-valeric, and 2-methyl-3-OH-butyric acids and of tiglylglycine and prionylglycine in the urine of some patients.

23. Phosphoglycerate Dehydrogenase, EC 1.1.1.95
   Nicotinamide Adenine Dinucleotide + 3-Phospho-D-Glycerate → Proton + Nicotinamide Adenine Dinucleotide - Reduced + 3-Phosphonatooxypyruvate  (cytosol)
   Genes: PHGDH

24. Phosphoserine Transaminase, EC 2.6.1.52
   L-Glutamate + 3-Phosphonatooxypyruvate → 2-Oxoglutarate + O-Phospho-L-Serine  (cytosol)
   Genes: PSAT1

25. Phosphoserine Phosphatase (L-Serine), EC 3.1.3.3
   Water + O-Phospho-L-Serine → Orthophosphate + L-Serine  (cytosol)
   Genes: (PSPH) or (PSPHP1)

26. L-Serine Hydro-Lyase, EC 4.3.1.17
   L-Serine → Water + 2-Aminoacrylic Acid  (cytosol)
   Genes: SDS

27. 2-Aminoacrylate Hydrolysis, EC 4.3.1.17
   Water + 2-Aminoacrylic Acid → Ammonium + Pyruvate  (cytosol)
   Genes: SDS
   Evidence: PMID 500639
   Note: SAB  see PMID 500639:  this reaction is spontaneous

28. L-Serine:Pyruvate Aminotransferase, EC 2.6.1.51
   Pyruvate + L-Serine → L-Alanine + 3-Hydroxypyruvate  (cytosol)
   Genes: AGXT

29. Hydroxypyruvate Aldose-Ketose-Isomerase, EC 5.3.1.22
   3-Hydroxypyruvate → Tartronate Semialdehyde  (cytosol)
   Genes: HYI

30. Glycine Hydroxymethyltransferase, Reversible, EC 2.1.2.1
   L-Serine + 5,6,7,8-Tetrahydrofolate ⇌ Water + Glycine + 5,10-Methylenetetrahydrofolate  (cytosol)
   Genes: SHMT1

31. Glycine N-Methyltransferase, EC 2.1.1.20
   S-Adenosyl-L-Methionine + Glycine → Proton + S-Adenosyl-L-Homocysteine + Sarcosine  (cytosol)
   Genes: GNMT

32. N, N-Dimethylglycine:Electron-Transfer Flavoprotein Oxidoreductase (Demethylating), EC 1.5.8.4
   Proton + Nicotinamide Adenine Dinucleotide Phosphate - Reduced + Formaldehyde + Sarcosine ⇌ Water + Nicotinamide Adenine Dinucleotide Phosphate + N,N-Dimethylglycine  (cytosol)
   Genes: (DMGDH) or (PDPR)

33. Formation of Hexanoyl-Glycine, EC 2.3.1.13
   Glycine + Hexanoyl Coenzyme A (N-C6:0Coenzyme A) → Proton + Coenzyme A + Hexanoyl-Glycine  (cytosol)
   Genes: GLYAT
   Note: Adipic acid and hexanoylglycine, on the other hand, are both known to be formed from hexanoic acid, the former by c-oxidation (19) and the latter by conjugation with glycine (4) (Fig. 2). Thus, the three major abnormal metabolites in this patient appear to have been derived from butyric and hexanoic acids, indicating that the patient had a block in beta- oxidation of fatty acids at the stages of butyryl-CoA and hexanoyl-CoA.

34. Formation of Suberyl-Glycine, EC 2.3.1.13
   Glycine + Suberyl Coenzyme A → Proton + Coenzyme A + Suberyl-Glycine  (cytosol)
   Genes: GLYAT
   Note: We describe a gas chromatographic/mass spectrometric method for the accurate determination of n-hexanoylglycine, 3-phenylpropionylglycine and suberylglycine in urine for the diagnosis of hereditary medium-chain acyl-CoA dehydrogenase (MCAD) deficiency. These acylglycines had previously been detected in urine from patients with MCAD deficiency, but their diagnostic values were unknown because of a lack of appropriate analytical methods. n-Hexanoyl(1,2-13C)glycine, 3-phenylpropionyl(2-13C,15N)glycine and suberyl(2-13C,15N)glycine were synthesized and used as internal standards. Ammonia chemical 

35. Sarcosine Oxidase, Peroxisomal, EC 1.5.3.1
   Oxygen + Water + Sarcosine → Hydrogen Peroxide + Glycine + Formaldehyde  (peroxisome)
   Genes: PIPOX

36. Glycine Oxidase, Perixosomal, EC 1.4.3.19, 1.4.3.3
   Oxygen + Water + Glycine → Hydrogen Peroxide + Glyoxylate + Ammonium  (peroxisome)

37. Serine-Pyruvate Aminotransferase (Irreversible), Peroxisomal, EC 2.6.1.44
   Pyruvate + L-Serine → L-Alanine + 3-Hydroxypyruvate  (peroxisome)
   Genes: AGXT

38. Acetylation of Threonine
   Acetyl Coenzyme A + L-Threonine → Proton + Coenzyme A + Acetyl-Threonine  (mitochondrion)
   Note: metabolome data: actyl-threonine in blood. Similar activity as EC 2.3.1.1 - amino-acid N-acetyltransferase, localization in mitochondrial. One proton added to product side for mass and charge balance.

39. Acetylation of Homoserine
   Acetyl Coenzyme A + L-Homoserine → Proton + Coenzyme A + Acetylhomoserine  (mitochondrion)
   Note: metabolome data: actyl-threonine in blood. Similar activity as EC 2.3.1.1 - amino-acid N-acetyltransferase, localization in mitochondrial. One proton added to product side for mass and charge balance.

40. HMR_4696, EC 1.1.99.1
   Nicotinamide Adenine Dinucleotide + Choline → Proton + Nicotinamide Adenine Dinucleotide - Reduced + Betaine Aldehyde  (cytosol)
   Genes: CHDH

41. P-Cumic Alcohol:NAD+ Oxidoreductase, EC 1.2.1.8
   Water + Nicotinamide Adenine Dinucleotide + Betaine Aldehyde ⇌ 2 Proton + Nicotinamide Adenine Dinucleotide - Reduced + Glycine Betaine  (cytosol)
   Genes: ALDH7A1

42. Betaine-Homocysteine S-Methyltransferase, EC 2.1.1.5
   L-Homocysteine + Glycine Betaine → N,N-Dimethylglycine + L-Methionine  (cytosol)
   Genes: (BHMT2) or (BHMT)

43. P-Cumic Alcohol:NADP+ Oxidoreductase, EC 1.2.1.8
   Water + Nicotinamide Adenine Dinucleotide Phosphate + Betaine Aldehyde ⇌ 2 Proton + Nicotinamide Adenine Dinucleotide Phosphate - Reduced + Glycine Betaine  (cytosol)
   Genes: ALDH7A1

44. Glycolate:Oxygen 2-Oxidoreductase, EC 1.1.3.15
   Oxygen + Glycolate → Hydrogen Peroxide + Glyoxylate  (cytosol)
   Genes: (HAO2) or (HAO1)

45. ATP:L-Homoserine O-Phosphotransferase, EC 2.7.1.39
   Adenosine Triphosphate + L-Homoserine → Proton + Adenosine Diphosphate + O-Phosphonato-L-Homoserine  (cytosol)

46. Threonine Synthase, EC 4.2.3.1
   Water + O-Phosphonato-L-Homoserine → Orthophosphate + L-Threonine  (cytosol)
   Genes: THNSL1

47. L-Threonine Deaminase, EC 4.3.1.19
   L-Threonine → Ammonium + 2-Oxobutanoate  (cytosol)
   Genes: (SDS) or (SDSL)
   Note: Previous EC number: 4.2.1.16. New EC number 4.3.1.19. Can't enter this....

48. 2-Oxobutanoate Dehydrogenase, Cytosolic, EC 1.2.7.2
   Nicotinamide Adenine Dinucleotide + 2-Oxobutanoate + Coenzyme A → Nicotinamide Adenine Dinucleotide - Reduced + Carbon Dioxide + Propanoyl Coenzyme A  (cytosol)
   Note: as shown in Lehninger (4th ed.) for threonine degradation MM

49. HMR_4284, EC 3.1.1.13
   L-Threonine → Acetaldehyde + Glycine  (cytosol)

Subsystem: Glycine, serine, alanine, and threonine metabolism